Cardiolipin Biosynthesis CL(22:6(4Z,7Z,10Z,13Z,16Z,19Z)/22:5(4Z,7Z,10Z,13Z,16Z)/20:4(5Z,8Z,11Z,14Z)/18:4(6Z,9Z,12Z,15Z)) (SMP0254560)

Organism: Homo sapiens
Category: Metabolite Pathway / Metabolic

Summary:
Cardiolipin (CL) is an important component of the inner mitochondrial membrane where it constitutes about 20% of the total lipid composition. It is essential for the optimal function of numerous enzymes that are involved in mitochondrial energy metabolism (Wikipedia). Cardiolipin biosynthesis occurs mainly in the mitochondria, but there also exists an alternative synthesis route for CDP-diacylglycerol that takes place in the endoplasmic reticulum. This second route may supplement this pathway. All membrane-localized enzymes are coloured dark green in the image. First, dihydroxyacetone phosphate (or glycerone phosphate) from glycolysis is used by the cytosolic enzyme glycerol-3-phosphate dehydrogenase [NAD(+)] to synthesize sn-glycerol 3-phosphate. Second, the mitochondrial outer membrane enzyme glycerol-3-phosphate acyltransferase esterifies an acyl-group to the sn-1 position of sn-glycerol 3-phosphate to form 1-acyl-sn-glycerol 3-phosphate (lysophosphatidic acid or LPA). Third, the enzyme 1-acyl-sn-glycerol-3-phosphate acyltransferase converts LPA into phosphatidic acid (PA or 1,2-diacyl-sn-glycerol 3-phosphate) by esterifying an acyl-group to the sn-2 position of the glycerol backbone. PA is then transferred to the inner mitochondrial membrane to continue cardiolipin synthesis. Fourth, magnesium-dependent phosphatidate cytidylyltransferase catalyzes the conversion of PA into CDP-diacylglycerol. Fifth, CDP-diacylglycerol--glycerol-3-phosphate 3-phosphatidyltransferase synthesizes phosphatidylglycerophosphate (PGP). Sixth, phosphatidylglycerophosphatase and protein-tyrosine phosphatase dephosphorylates PGP to form phosphatidylglycerol (PG). Last, cardiolipin synthase catalyzes the synthesis of cardiolipin by transferring a phosphatidyl group from a second CDP-diacylglycerol to PG. It requires a divalent metal cation cofactor.

Reactions among these elements:
1. Dihydroxyacetone phosphate + NADH => Glycerol 3-phosphate + NAD; catalysed by Glycerol-3-phosphate dehydrogenase [NAD(+)], cytoplasmic (GPD1)
2. Docosahexaenoyl-CoA + Glycerol 3-phosphate => Coenzyme A + LysoPA(22:6(4Z,7Z,10Z,13Z,16Z,19Z)/0:0); catalysed by Glycerol-3-phosphate acyltransferase (GPAM)
3. LysoPA(22:6(4Z,7Z,10Z,13Z,16Z,19Z)/0:0) + Osbondoyl-CoA => PA(22:6(4Z,7Z,10Z,13Z,16Z,19Z)/22:5(4Z,7Z,10Z,13Z,16Z)) + Coenzyme A; catalysed by 1-Acyl-sn-glycerol-3-phosphate acyltransferase epsilon (AGPAT5)
4. Cytidine triphosphate + PA(22:6(4Z,7Z,10Z,13Z,16Z,19Z)/22:5(4Z,7Z,10Z,13Z,16Z)) => Pyrophosphate + CDP-DG(22:6(4Z,7Z,10Z,13Z,16Z,19Z)/22:5(4Z,7Z,10Z,13Z,16Z)); catalysed by Phosphatidate cytidylyltransferase 2 (CDS2)
5. CDP-DG(22:6(4Z,7Z,10Z,13Z,16Z,19Z)/22:5(4Z,7Z,10Z,13Z,16Z)) + Glycerol 3-phosphate => PGP(22:6(4Z,7Z,10Z,13Z,16Z,19Z)/22:5(4Z,7Z,10Z,13Z,16Z)) + Cytidine monophosphate; catalysed by CDP-diacylglycerol--glycerol-3-phosphate 3-phosphatidyltransferase, mitochondrial (PGS1)

Proteins:
Glycerol-3-phosphate dehydrogenase [NAD(+)], cytoplasmic (GPD1, P21695); 1-Acyl-sn-glycerol-3-phosphate acyltransferase epsilon (AGPAT5, Q9NUQ2); Phosphatidate cytidylyltransferase 2 (CDS2, O95674); CDP-diacylglycerol--glycerol-3-phosphate 3-phosphatidyltransferase, mitochondrial (PGS1, Q32NB8); Phosphatidylglycerophosphatase and protein-tyrosine phosphatase 1 (PTPMT1, Q8WUK0); Cardiolipin synthase (CRLS1, Q9UJA2); Glycerol-3-phosphate acyltransferase

Genes in the diagram:
GPAM

Metabolites:
CDP-DG(22:6(4Z,7Z,10Z,13Z,16Z,19Z)/22:5(4Z,7Z,10Z,13Z,16Z)); Coenzyme A; Cytidine monophosphate; Cytidine triphosphate; Dihydroxyacetone phosphate; Docosahexaenoyl-CoA; Glycerol 3-phosphate; Hydrogen Ion; LysoPA(22:6(4Z,7Z,10Z,13Z,16Z,19Z)/0:0); NAD; NADH; Osbondoyl-CoA; PA(22:6(4Z,7Z,10Z,13Z,16Z,19Z)/22:5(4Z,7Z,10Z,13Z,16Z)); PG(16:0/16:0); PGP(22:6(4Z,7Z,10Z,13Z,16Z,19Z)/22:5(4Z,7Z,10Z,13Z,16Z)); Phosphate; Pyrophosphate; Water

References:
PMID 16678169, PMID 21173190, PMID 22409430, PMID 18238778, PMID 24549054, PMID 7772607, PMID 14702039, PMID 17974005